One subsystem of 1685.0 (lanl/friendlyNets), a genome-scale metabolic model of Bifidobacterium breve: 12 reactions and 18 genes.
The model file names no subsystems; reactions are grouped by the subsystem or pathway that their identifiers have in BiGG, VMH, KEGG or MetaCyc, so a group may be only a fragment of its pathway.

- UDP-glucose <=> UDP-galactose in the cytosol. UDPglucose 4-epimerase (EC 5.1.3.2), encoded by WP_042993990.1 or WP_003829954.1.
- UDP-galactose <=> UDP-D-galacto-1,4-furanose in the cytosol. UDP-D-galactopyranose furanomutase (EC 5.4.99.9), encoded by WP_025332498.1.
- UDP-glucose + D-Galactose 1-phosphate <=> UDP-galactose + Glucose-1-phosphate in the cytosol. UDPglucose:alpha-D-galactose-1-phosphate uridylyltransferase (EC 2.7.7.12), encoded by WP_021649608.1.
- Dulcose + Protein N-pros-phosphohistidine <=> Protein histidine + Galactitol 1-phosphate in the cytosol. Protein-N(pai)-phosphohistidine:sugar N(pai)-phosphotransferase (EC 2.7.1.69), encoded by WP_014483526.1 or WP_003830271.1 or WP_003827831.1 or WP_003830270.1 or WP_003827832.1 or WP_003827808.1 or WP_042994343.1.
- N-Acetyl-D-galactosamine 6-phosphate + H2O <=> D-Galactosamine 6-phosphate + Acetate in the cytosol. N-Acetyl-D-galactosamine 6-phosphate amidohydrolase (EC 3.5.1.25), encoded by WP_003829137.1 or WP_003830578.1.
- Stachyose + H2O => Galactose + Melitose in the cytosol. a-galactosidase (stachyose) (EC 3.2.1.22), encoded by WP_014484418.1 or WP_014483407.1.
- Melibiose + H2O <=> D-Glucose + Galactose in the cytosol. melibiose galactohydrolase (EC 3.2.1.22), encoded by WP_014484418.1 or WP_014483407.1.
- ATP + Galactose => ADP + H+ + D-Galactose 1-phosphate in the cytosol. ATP:D-galactose 1-phosphotransferase (EC 2.7.1.6), encoded by WP_014484077.1.
- D-Galactose 1-phosphate + UTP => PPi + UDP-galactose in the cytosol. UTP:alpha-D-galactose-1-phosphate uridylyltransferase (EC 2.7.7.10), encoded by WP_021649608.1.
- Melitose + H2O => Sucrose + Galactose in the cytosol. Raffinose galactohydrolase (EC 3.2.1.22), encoded by WP_014484418.1 or WP_014483407.1.
- Sucrose + H2O => D-Glucose + D-Fructose in the cytosol. sucrose glucohydrolase (EC 3.2.1.10, 3.2.1.20, 3.2.1.48), encoded by WP_003833103.1 or WP_014483560.1.
- Manninotriose + H2O => Galactose + Melibiose in the cytosol. rxn03838 (EC 3.2.1.22), encoded by WP_014484418.1 or WP_014483407.1.

Subsystem: Galactose metabolism